Pathway: Ubiquinone and other terpenoid-quinone biosynthesis - Campylobacter jejuni 4031
KEGG pathway cjx00130
Organism: Campylobacter jejuni 4031 (Prokaryotes > Bacteria > Campylobacterota > Campylobacter)
Genes are placed on KEGG's reference pathway by orthology. The organism may not use every step.
Only part of this genome's gene assignments is listed here.
Class: Metabolism > Metabolism of cofactors and vitamins

Ubiquinone (UQ), also called coenzyme Q, and plastoquinone (PQ) are electron carriers in oxidative phosphorylation and photosynthesis, respectively. The quinoid nucleus of ubiquinone is derived from the shikimate pathway; 4-hydroxybenzoate is directly formed from chorismate in bacteria, while it can be formed from either chorismate or tyrosine in yeast. The following biosynthesis of terpenoid moiety involves reactions of prenylation, decarboxylation, and three hydroxylations alternating with three methylations. The order of these reactions are somewhat different between bacteria and yeast. Phylloquinone (vitamin K1), menaquinone (vitamin K2), and tocopherol (vitamin E) are fat-soluble vitamins. Phylloquinone is a compound present in all photosynthetic plants serving as a cofactor for photosystem I-mediated electron transport. Menaquinone is an obligatory component of the electron-transfer pathway in bacteria.

Menaquinone biosynthesis, modified futalosine pathway (module M00931, complete in this genome):
(1) Chorismate => 3-[(1-Carboxyvinyl)oxy]benzoate. Chorismate <=> 3-[(1-Carboxyvinyl)oxy]benzoate + H2O (R10666, EC 4.2.1.151). Catalysed by chorismate dehydratase: BN867_12780.
(2) 3-[(1-Carboxyvinyl)oxy]benzoate => 6-Amino-6-deoxyfutalosine. S-Adenosyl-L-methionine + 3-[(1-Carboxyvinyl)oxy]benzoate + H2O <=> 6-Amino-6-deoxyfutalosine + L-Methionine + HCO3- (R10667, EC 2.5.1.120). Catalysed by aminodeoxyfutalosine synthase: BN867_13530.
(3) 6-Amino-6-deoxyfutalosine => Dehypoxanthine futalosine. 6-Amino-6-deoxyfutalosine + H2O <=> Dehypoxanthine futalosine + Adenine (R10668, EC 3.2.2.30). Catalysed by adenosylhomocysteine/aminodeoxyfutalosine nucleosidase: BN867_01080.
(4) Dehypoxanthine futalosine => Cyclic dehypoxanthine futalosine. Dehypoxanthine futalosine + S-Adenosyl-L-methionine <=> Cyclic dehypoxanthine futalosine + 5'-Deoxyadenosine + L-Methionine (R08588, EC 1.21.98.1). Catalysed by cyclic dehypoxanthinyl futalosine synthase: BN867_04320.
(5) Cyclic dehypoxanthine futalosine => 1,4-Dihydroxy-6-naphthoate. Cyclic dehypoxanthine futalosine <=> 1,4-Dihydroxy-6-naphthoate + Glycerone (R08589, EC 4.1.99.29). Catalysed by 5,8-dihydroxy-2-naphthoate synthase: BN867_16420.

Further reactions:
  4-Hydroxybenzoate + all-trans-Polyprenyl diphosphate => 4-Hydroxy-3-polyprenylbenzoate. all-trans-Polyprenyl diphosphate + 4-Hydroxybenzoate <=> 4-Hydroxy-3-polyprenylbenzoate + Diphosphate (R05000, EC 2.5.1.39). Catalysed by 4-hydroxybenzoate polyprenyltransferase: BN867_01560.
  2-Methoxy-6-all-trans-polyprenyl-1,4-benzoquinol => 5-Methoxy-2-methyl-3-(all-trans-polyprenyl)benzene-1,4-diol. S-Adenosyl-L-methionine + 2-Methoxy-6-all-trans-polyprenyl-1,4-benzoquinol <=> S-Adenosyl-L-homocysteine + 5-Methoxy-2-methyl-3-(all-trans-polyprenyl)benzene-1,4-diol (R09737, EC 2.1.1.201). Catalysed by demethylmenaquinone methyltransferase / 2-methoxy-6-polyprenyl-1,4-benzoquinol methylase: BN867_02990.
  Demethylmenaquinol => Menaquinol. Demethylmenaquinol + S-Adenosyl-L-methionine <=> Menaquinol + S-Adenosyl-L-homocysteine (R09736, EC 2.1.1.163). Catalysed by demethylmenaquinone methyltransferase / 2-methoxy-6-polyprenyl-1,4-benzoquinol methylase: BN867_02990.
  4-Hydroxy-3-polyprenylbenzoate => 2-Polyprenylphenol. 2-Polyprenylphenol + CO2 <=> 4-Hydroxy-3-polyprenylbenzoate (R04985, EC 4.1.1.98). Catalysed by 4-hydroxy-3-polyprenylbenzoate decarboxylase: BN867_05560; flavin prenyltransferase: BN867_07690.
  6-Amino-6-deoxyfutalosine => Futalosine. 6-Amino-6-deoxyfutalosine + H2O <=> Futalosine + Ammonia (R10695, EC 3.5.4.40). Catalysed by aminodeoxyfutalosine deaminase: BN867_00590.
  2-Polyprenyl-6-methoxy-1,4-benzoquinone + S-Adenosyl-L-methionine <=> 2-Polyprenyl-3-methyl-6-methoxy-1,4-benzoquinone + S-Adenosyl-L-homocysteine (R08774). Catalysed by demethylmenaquinone methyltransferase / 2-methoxy-6-polyprenyl-1,4-benzoquinol methylase: BN867_02990.

Modules complete in this genome:
  Menaquinone biosynthesis, modified futalosine pathway (M00931)
